genome4 (anttonalberdi/metadeep): superpathway of purine nucleotides de novo biosynthesis II
Organism: an organism or community that the file does not name
4 reactions and 4 genes.
The model file names no subsystems; reactions are grouped by the subsystem or pathway that their identifiers have in BiGG, VMH, KEGG or MetaCyc, so a group may be only a fragment of its pathway.

reaction | equation | compartment | EC | gene rule | PMID
adenylate kinase | ATP + AMP <-> 2 ADP | cytosol | - | NODE_154_length_77502_cov_17.311219_33 | -
ATP reductase | formate + ATP + H+ -> CO2 + dATP + H2O | cytosol | - | (NODE_86_length_108149_cov_17.995384_73) or (NODE_397_length_43531_cov_16.157650_43) | -
GTP reductase | formate + GTP + H+ -> dGTP + CO2 + H2O | cytosol | - | (NODE_86_length_108149_cov_17.995384_73) or (NODE_397_length_43531_cov_16.157650_43) | -
guanylate kinase | ATP + GMP <-> ADP + GDP | cytosol | - | NODE_14_length_219794_cov_16.904578_196 | -